A KEGG organism pathway
Organism: Marinomonas sp. RS-M-Aa-14 (Prokaryotes > Bacteria > other Gammaproteobacteria > Marinomonas)
Genes are placed on KEGG's reference pathway by orthology. The organism may not use every step.
Only part of this genome's gene assignments is listed here.

Reactions:
UDP-2,3-bis(3-hydroxytetradecanoyl)glucosamine + Lipid X => Lipid A disaccharide. UDP-2,3-bis(3-hydroxytetradecanoyl)glucosamine + Lipid X <=> UDP + Lipid A disaccharide (R04606, EC 2.4.1.182). Catalysed by lipid-A-disaccharide synthase: lpxB (ACJ3XJ_21080).
Lipid A disaccharide => 2,3,2'3'-Tetrakis(3-hydroxytetradecanoyl)-D-glucosaminyl-1,6-beta-D-glucosamine 1,4'-bisphosphate. ATP + Lipid A disaccharide <=> ADP + 2,3,2'3'-Tetrakis(3-hydroxytetradecanoyl)-D-glucosaminyl-1,6-beta-D-glucosamine 1,4'-bisphosphate (R04657, EC 2.7.1.130). Catalysed by tetraacyldisaccharide 4'-kinase: lpxK (ACJ3XJ_05355).
Lauroyl-KDO2-lipid IV(A) => KDO2-lipid A. Tetradecanoyl-[acp] + Lauroyl-KDO2-lipid IV(A) <=> KDO2-lipid A + Acyl-carrier protein (R05075, EC 2.3.1.243). Catalysed by lauroyl-Kdo2-lipid IVA myristoyltransferase: lpxM (ACJ3XJ_16160).
(9Z)-Hexadec-9-enoyl-KDO2-lipid IV(A) => Palmitoleoyl-myristoyl-KDO2-lipid A. Tetradecanoyl-[acp] + (9Z)-Hexadec-9-enoyl-KDO2-lipid IV(A) <=> Palmitoleoyl-myristoyl-KDO2-lipid A + Acyl-carrier protein (R12197, EC 2.3.1.243). Catalysed by lauroyl-Kdo2-lipid IVA myristoyltransferase: lpxM.

Name of this pathway: Lipopolysaccharide biosynthesis - Marinomonas sp. RS-M-Aa-14
KEGG pathway mrsm00540
Class: Metabolism > Glycan biosynthesis and metabolism
